Latilactobacillus_curvatus_ELA214059__testmultiplegenomes.RAST.fbamodel (TheMEMOLab/SalmonMicrobialGenomeAtlas_SMGA): Reactions with no subsystem (part 1 of 2)
Organism: Latilactobacillus curvatus
194 reactions and 170 genes.

1. NADH dehydrogenase (menaquinone-8 & 0 protons), EC 1.6.5.3
   NADH + H+ + Menaquinone 8 => NAD + Menaquinol 8  (cytosol_0)
   Genes: Latilactobacillus_curvatus_ELA214059__testmultiplegenomes.RAST.CDS.1787 or Latilactobacillus_curvatus_ELA214059__testmultiplegenomes.RAST.CDS.169

2. quinone reductase, EC 1.6.5.2, 1.6.5.3
   NADH + H+ + 2-Demethylmenaquinone 8 => NAD + 2-Demethylmenaquinol 8  (cytosol_0)
   Genes: Latilactobacillus_curvatus_ELA214059__testmultiplegenomes.RAST.CDS.169 or Latilactobacillus_curvatus_ELA214059__testmultiplegenomes.RAST.CDS.1787

3. lactate oxidation, EC 1.1.2.3
   L-Lactate + Ubiquinone-8 => Pyruvate + Ubiquinol-8  (cytosol_0)
   Genes: Latilactobacillus_curvatus_ELA214059__testmultiplegenomes.RAST.CDS.284

4. UTP pyruvate 2 O phosphotransferase, EC 2.7.1.40
   Pyruvate + UTP => UDP + Phosphoenolpyruvate + H+  (cytosol_0)
   Genes: Latilactobacillus_curvatus_ELA214059__testmultiplegenomes.RAST.CDS.393

5. CTP pyruvate 2 O phosphotransferase, EC 2.7.1.40
   Pyruvate + CTP => Phosphoenolpyruvate + H+ + CDP  (cytosol_0)
   Genes: Latilactobacillus_curvatus_ELA214059__testmultiplegenomes.RAST.CDS.393

6. 3 deoxy D manno octulosonate D arabinose lyase pyruvate forming, EC 4.1.2.23
   Pyruvate + D-Arabinose => KDO  (cytosol_0)
   Genes: unknown gene

7. L-Lactate dehydrogenase (menaquinone), EC 1.1.2.3
   L-Lactate + Menaquinone 8 => Pyruvate + Menaquinol 8  (cytosol_0)
   Genes: Latilactobacillus_curvatus_ELA214059__testmultiplegenomes.RAST.CDS.284

8. Dihydrolipoamide:NAD+ oxidoreductase, EC 1.8.1.4
   NAD + Dihydrolipoamide <=> NADH + H+ + Lipoamide  (cytosol_0)
   Genes: Latilactobacillus_curvatus_ELA214059__testmultiplegenomes.RAST.CDS.931

9. hydrogen ferredoxin oxidoreductase, EC 1.12.7.2, 1.12.99.-
   2 H+ + 2 Reducedferredoxin <=> 2 Oxidizedferredoxin + H2  (cytosol_0)
   Genes: (Latilactobacillus_curvatus_ELA214059__testmultiplegenomes.RAST.CDS.761 or Latilactobacillus_curvatus_ELA214059__testmultiplegenomes.RAST.CDS.886) or Latilactobacillus_curvatus_ELA214059__testmultiplegenomes.RAST.CDS.317 or Latilactobacillus_curvatus_ELA214059__testmultiplegenomes.RAST.CDS.316

10. DNA replication
   => DNA replication  (cytosol_0)
   Genes: Latilactobacillus_curvatus_ELA214059__testmultiplegenomes.RAST.CDS.1132 or (Latilactobacillus_curvatus_ELA214059__testmultiplegenomes.RAST.CDS.813 and Latilactobacillus_curvatus_ELA214059__testmultiplegenomes.RAST.CDS.1029 and Latilactobacillus_curvatus_ELA214059__testmultiplegenomes.RAST.CDS.395 and Latilactobacillus_curvatus_ELA214059__testmultiplegenomes.RAST.CDS.386 and Latilactobacillus_curvatus_ELA214059__testmultiplegenomes.RAST.CDS.352 and Latilactobacillus_curvatus_ELA214059__testmultiplegenomes.RAST.CDS.917 and Latilactobacillus_curvatus_ELA214059__testmultiplegenomes.RAST.CDS.1022 and Latilactobacillus_curvatus_ELA214059__testmultiplegenomes.RAST.CDS.1024 and Latilactobacillus_curvatus_ELA214059__testmultiplegenomes.RAST.CDS.376 and Latilactobacillus_curvatus_ELA214059__testmultiplegenomes.RAST.CDS.387 and Latilactobacillus_curvatus_ELA214059__testmultiplegenomes.RAST.CDS.211 and Latilactobacillus_curvatus_ELA214059__testmultiplegenomes.RAST.CDS.793 and Latilactobacillus_curvatus_ELA214059__testmultiplegenomes.RAST.CDS.503 and Latilactobacillus_curvatus_ELA214059__testmultiplegenomes.RAST.CDS.205 and Latilactobacillus_curvatus_ELA214059__testmultiplegenomes.RAST.CDS.1028 and Latilactobacillus_curvatus_ELA214059__testmultiplegenomes.RAST.CDS.1025) or Latilactobacillus_curvatus_ELA214059__testmultiplegenomes.RAST.CDS.1493

11. GramNegativeBiomass auto biomass
   0.00280616 2-Demethylmenaquinone 8 + 0.00280616 Zn2+ + 0.00280616 Mn2+ + 0.200831 L-Asparagine + 0.0250106 Peptidoglycan polymer (n subunits) + 40.1102 ATP + 0.246697 L-Arginine + 0.211073 L-Threonine + 0.0908319 UTP + 0.00280616 Cl- + 0.0185855 dATP + 0.00280616 Pyridoxal phosphate + 0.0311453 phosphatidylethanolamine dioctadecanoyl + 0.0841036 CTP + 0.00280616 Heme + 0.00280616 Spermidine + 0.200831 L-Aspartate + 0.0761465 L-Cysteine + 0.00280616 K+ + 0.00280616 S-Adenosyl-L-methionine + 0.0250106 Bactoprenyl diphosphate + 0.179456 L-Serine + 0.00280616 Ca2+ + 0.352233 L-Valine + 0.0250106 core oligosaccharide lipid A + 0.00280616 CoA + 0.0472019 L-Tryptophan + 0.00280616 TPP + 0.00280616 Menaquinone 8 + 0.00280616 fe3 + 0.00280616 NADP + 0.154519 L-Phenylalanine + 0.127801 L-Methionine + 0.219088 L-Glutamine + 0.0311453 Stearoylcardiolipin (B. subtilis) + 0.0792636 L-Histidine + 0.00280616 Siroheme + 0.00280616 Fe2+ + 0.375389 L-Leucine + 0.241799 L-Isoleucine + 0.00280616 GSH + 0.00280616 FAD + RNA transcription + 0.00280616 5-Methyltetrahydrofolate + 0.00280616 BIOT + 0.00280616 Cu2+ + 0.0311453 Phosphatidylglycerol dioctadecanoyl + 0.00280616 10-Formyltetrahydrofolate + 0.427934 L-Alanine + 0.00280616 Co2+ + 0.00280616 UDP-N-acetylglucosamine + 0.184355 L-Proline + 0.00280616 FMN + 0.135407 GTP + 35.5403 H2O + 0.00280616 ACP + Protein biosynthesis + 0.0134585 dCTP + 0.285438 L-Lysine + 0.00280616 Tetrahydrofolate + 0.00280616 Ubiquinone-8 + 0.00280616 Calomide + 0.00280616 Sulfate + 0.00280616 Mg + 0.0185855 TTP + 0.00280616 Putrescine + 0.0134585 dGTP + 0.00280616 NAD + 0.00280616 Riboflavin + 0.50987 Glycine + 0.219088 L-Glutamate + DNA replication + 0.120677 L-Tyrosine => 0.00280616 Dimethylbenzimidazole + 0.00280616 apo-ACP + 0.484606 PPi + 0.00280616 Cobinamide + 40 H+ + 40 ADP + 0.0250106 Peptidoglycan polymer (n-1 subunits) + 39.9972 Phosphate + Biomass  (cytosol_0)

12. Peptidoglycan subunit synthesis
   Undecaprenyl-diphospho-N-acetylmuramoyl--N-acetylglucosamine-L-ala-D-glu-meso-2-6-diaminopimeloyl-D-ala-D-ala + Peptidoglycan polymer (n-1 subunits) <=> Bactoprenyl diphosphate + Peptidoglycan polymer (n subunits)  (cytosol_0)
   Genes: Latilactobacillus_curvatus_ELA214059__testmultiplegenomes.RAST.CDS.1329 or Latilactobacillus_curvatus_ELA214059__testmultiplegenomes.RAST.CDS.1433 or Latilactobacillus_curvatus_ELA214059__testmultiplegenomes.RAST.CDS.1383

13. aminopeptidase, EC 3.4.13.18
   H2O + gly-asp-L <=> Glycine + L-Aspartate  (cytosol_0)
   Genes: Latilactobacillus_curvatus_ELA214059__testmultiplegenomes.RAST.CDS.841

14. Gly-Phe aminopeptidase, EC 3.4.11.2
   H2O + Gly-Phe <=> Glycine + L-Phenylalanine  (cytosol_0)
   Genes: Latilactobacillus_curvatus_ELA214059__testmultiplegenomes.RAST.CDS.841

15. aminopeptidase, EC 3.4.13.18
   H2O + L-alanylglycine <=> Glycine + L-Alanine  (cytosol_0)
   Genes: Latilactobacillus_curvatus_ELA214059__testmultiplegenomes.RAST.CDS.841

16. Gly-Try aminopeptidase, EC 3.4.11.2
   H2O + Gly-Tyr <=> Glycine + L-Tyrosine  (cytosol_0)
   Genes: Latilactobacillus_curvatus_ELA214059__testmultiplegenomes.RAST.CDS.841

17. aminopeptidase, EC 3.4.13.18
   H2O + Gly-Gln <=> Glycine + L-Glutamine  (cytosol_0)
   Genes: Latilactobacillus_curvatus_ELA214059__testmultiplegenomes.RAST.CDS.841

18. Gly-Cys aminopeptidase, EC 3.4.11.2
   H2O + Gly-Cys <=> Glycine + L-Cysteine  (cytosol_0)
   Genes: Latilactobacillus_curvatus_ELA214059__testmultiplegenomes.RAST.CDS.841

19. methionyl aminopeptidase
   H2O + gly-glu-L <=> L-Glutamate + Glycine  (cytosol_0)
   Genes: Latilactobacillus_curvatus_ELA214059__testmultiplegenomes.RAST.CDS.841

20. 10-Formyltetrahydrofolate:L-glutamate ligase (ADP-forming), EC 6.3.2.12, 6.3.2.17
   ATP + L-Glutamate + 10-Formyltetrahydrofolate => ADP + Phosphate + H+ + 10-Formyl-THF-L-glutamate  (cytosol_0)
   Genes: Latilactobacillus_curvatus_ELA214059__testmultiplegenomes.RAST.CDS.1215 and Latilactobacillus_curvatus_ELA214059__testmultiplegenomes.RAST.CDS.1215

21. methionyl aminopeptidase
   H2O + ala-L-glu-L <=> L-Glutamate + L-Alanine  (cytosol_0)
   Genes: Latilactobacillus_curvatus_ELA214059__testmultiplegenomes.RAST.CDS.841

22. methionyl aminopeptidase
   H2O + ala-L-Thr-L <=> L-Alanine + L-Threonine  (cytosol_0)
   Genes: Latilactobacillus_curvatus_ELA214059__testmultiplegenomes.RAST.CDS.841

23. aminopeptidase, EC 3.4.13.18
   H2O + Ala-Gln <=> L-Alanine + L-Glutamine  (cytosol_0)
   Genes: Latilactobacillus_curvatus_ELA214059__testmultiplegenomes.RAST.CDS.841

24. aminopeptidase, EC 3.4.13.18
   H2O + ala-L-asp-L <=> L-Alanine + L-Aspartate  (cytosol_0)
   Genes: Latilactobacillus_curvatus_ELA214059__testmultiplegenomes.RAST.CDS.841

25. aminopeptidase, EC 3.4.13.18
   H2O + Ala-His <=> L-Alanine + L-Histidine  (cytosol_0)
   Genes: Latilactobacillus_curvatus_ELA214059__testmultiplegenomes.RAST.CDS.841

26. methionyl aminopeptidase
   H2O + H+ + met-L-ala-L <=> L-Alanine + L-Methionine  (cytosol_0)
   Genes: Latilactobacillus_curvatus_ELA214059__testmultiplegenomes.RAST.CDS.841

27. L methionine thioredoxin disulfide S oxidoreductase L methionine R S oxide forming, EC 1.8.4.14
   H2O + L-Methionine + trdox <=> trdrd + L-Methionine (R)-S-oxide  (cytosol_0)
   Genes: Latilactobacillus_curvatus_ELA214059__testmultiplegenomes.RAST.CDS.1237

28. peptide-methionine:thioredoxin-disulfide S-oxidoreductase, EC 1.8.4.12
   H2O + trdox + Peptide-L-methionine <=> trdrd + Peptide-L-methionine (R)-S-oxide  (cytosol_0)
   Genes: Latilactobacillus_curvatus_ELA214059__testmultiplegenomes.RAST.CDS.1476

29. aminopeptidase, EC 3.4.13.18
   H2O + Gly-Met <=> Glycine + L-Methionine  (cytosol_0)
   Genes: Latilactobacillus_curvatus_ELA214059__testmultiplegenomes.RAST.CDS.841

30. Gly-Leu aminopeptidase, EC 3.4.11.2
   H2O + Gly-Leu <=> Glycine + L-Leucine  (cytosol_0)
   Genes: Latilactobacillus_curvatus_ELA214059__testmultiplegenomes.RAST.CDS.841

31. methionyl aminopeptidase
   H2O + gly-asn-L <=> Glycine + L-Asparagine  (cytosol_0)
   Genes: Latilactobacillus_curvatus_ELA214059__testmultiplegenomes.RAST.CDS.841

32. Lysophospholipase L1 (2-acylglycerophosphoethanolamine, n-C16:1) (periplasm), EC 3.1.1.5
   H2O + 1-Acyl-sn-glycero-3-phosphoethanolamine hexadec-9-enoyl <=> H+ + Glycerophosphoethanolamine + hexadecenoate  (cytosol_0)
   Genes: Latilactobacillus_curvatus_ELA214059__testmultiplegenomes.RAST.CDS.604

33. Lysophospholipase L2 (2-acylglycerophosphoethanolamine, n-C12:0), EC 3.1.1.5
   H2O + 2-Acyl-sn-glycero-3-phosphoethanolamine dodecanoyl <=> H+ + Glycerophosphoethanolamine + ddca  (cytosol_0)
   Genes: Latilactobacillus_curvatus_ELA214059__testmultiplegenomes.RAST.CDS.604

34. Lysophospholipase L2 (2-acylglycerophosphoethanolamine, n-C16:0), EC 3.1.1.5
   H2O + 2-Acyl-sn-glycero-3-phosphoethanolamine (n-C16:0) <=> H+ + Palmitate + Glycerophosphoethanolamine  (cytosol_0)
   Genes: Latilactobacillus_curvatus_ELA214059__testmultiplegenomes.RAST.CDS.604

35. Lysophospholipase L1 (2-acylglycerophosphotidate, n-C16:0) (periplasm), EC 3.1.1.5
   H2O + 1-hexadecanoyl-sn-glycerol 3-phosphate <=> 2 H+ + Glycerol-3-phosphate + Palmitate  (cytosol_0)
   Genes: Latilactobacillus_curvatus_ELA214059__testmultiplegenomes.RAST.CDS.604

36. glycerol-3-phosphate dehydrogenase (menaquinone-8), EC 1.1.99.5
   Glycerol-3-phosphate + Menaquinone 8 => Glycerone-phosphate + Menaquinol 8  (cytosol_0)
   Genes: Latilactobacillus_curvatus_ELA214059__testmultiplegenomes.RAST.CDS.758

37. isopentadecanoyl-CDPdiacylglycerol:sn-glycerol-3-phosphate 3-phosphatidyltransferase, EC 2.7.8.5
   Glycerol-3-phosphate + CDP-1,2-diisopentadecanoylglycerol <=> CMP + Diisopentadecanoylphosphatidylglycerophosphate  (cytosol_0)
   Genes: Latilactobacillus_curvatus_ELA214059__testmultiplegenomes.RAST.CDS.1175

38. Lysophospholipase L2 (2-acylglycerophosphotidate, n-C12:0), EC 3.1.1.5
   H2O + 2-dodecanoyl-sn-glycerol 3-phosphate <=> 2 H+ + Glycerol-3-phosphate + ddca  (cytosol_0)
   Genes: Latilactobacillus_curvatus_ELA214059__testmultiplegenomes.RAST.CDS.604

39. Lysophospholipase L1 (2-acylglycerophosphotidate, n-C12:0) (periplasm), EC 3.1.1.5
   H2O + 1-dodecanoyl-sn-glycerol 3-phosphate <=> H+ + Glycerol-3-phosphate + ddca  (cytosol_0)
   Genes: Latilactobacillus_curvatus_ELA214059__testmultiplegenomes.RAST.CDS.604

40. Lysophospholipase L2 (2-acylglycerophosphotidate, n-C18:1), EC 3.1.1.5
   H2O + 2-octadec-11-enoyl-sn-glycerol 3-phosphate <=> 2 H+ + Glycerol-3-phosphate + octadecenoate  (cytosol_0)
   Genes: Latilactobacillus_curvatus_ELA214059__testmultiplegenomes.RAST.CDS.604

41. Lysophospholipase L1 (2-acylglycerophosphotidate, n-C18:1) (periplasm), EC 3.1.1.5
   H2O + 1-octadec-11-enoyl-sn-glycerol 3-phosphate <=> 2 H+ + Glycerol-3-phosphate + octadecenoate  (cytosol_0)
   Genes: Latilactobacillus_curvatus_ELA214059__testmultiplegenomes.RAST.CDS.604

42. anteisopentadecanoyl-CDPdiacylglycerol:sn-glycerol-3-phosphate 3-phosphatidyltransferase, EC 2.7.8.5
   Glycerol-3-phosphate + CDP-1,2-dianteisopentadecanoylglycerol <=> CMP + Dianteisopentadecanoylphosphatidylglycerophosphate  (cytosol_0)
   Genes: Latilactobacillus_curvatus_ELA214059__testmultiplegenomes.RAST.CDS.1175

43. Phosphatidylglycerol synthase (n-C16:0), EC 2.7.8.5
   Glycerol-3-phosphate + CDP-1,2-dihexadecanoylglycerol <=> CMP + Phosphatidylglycerophosphate dihexadecanoyl  (cytosol_0)
   Genes: Latilactobacillus_curvatus_ELA214059__testmultiplegenomes.RAST.CDS.1175

44. Phosphatidylglycerol synthase (n-C18:1), EC 2.7.8.5
   Glycerol-3-phosphate + CDP-1,2-dioctadec-11-enoylglycerol <=> CMP + Phosphatidylglycerophosphate dioctadec-11-enoyl  (cytosol_0)
   Genes: Latilactobacillus_curvatus_ELA214059__testmultiplegenomes.RAST.CDS.1175

45. Lysophospholipase L2 (2-acylglycerophosphotidate, n-C18:0), EC 3.1.1.5
   H2O + 2-octadecanoyl-sn-glycerol 3-phosphate <=> 2 H+ + Glycerol-3-phosphate + ocdca  (cytosol_0)
   Genes: Latilactobacillus_curvatus_ELA214059__testmultiplegenomes.RAST.CDS.604

46. Lysophospholipase L1 (2-acylglycerophosphotidate, n-C18:0) (periplasm), EC 3.1.1.5
   H2O + 1-octadecanoyl-sn-glycerol 3-phosphate <=> H+ + Glycerol-3-phosphate + ocdca  (cytosol_0)
   Genes: Latilactobacillus_curvatus_ELA214059__testmultiplegenomes.RAST.CDS.604

47. isohexadecanoyl-CDPdiacylglycerol:sn-glycerol-3-phosphate 3-phosphatidyltransferase, EC 2.7.8.5
   Glycerol-3-phosphate + CDP-1,2-diisohexadecanoylglycerol <=> CMP + Diisohexadecanoylphosphatidylglycerophosphate  (cytosol_0)
   Genes: Latilactobacillus_curvatus_ELA214059__testmultiplegenomes.RAST.CDS.1175

48. Lysophospholipase L2 (2-acylglycerophosphotidate, n-C16:1), EC 3.1.1.5
   H2O + 2-hexadec-9-enoyl-sn-glycerol 3-phosphate <=> 2 H+ + Glycerol-3-phosphate + hexadecenoate  (cytosol_0)
   Genes: Latilactobacillus_curvatus_ELA214059__testmultiplegenomes.RAST.CDS.604

49. glycerol-3-phosphate acyltransferase (C12:0), EC 2.3.1.15
   Glycerol-3-phosphate + Dodecanoyl-ACP => ACP + 1-dodecanoyl-sn-glycerol 3-phosphate  (cytosol_0)
   Genes: Latilactobacillus_curvatus_ELA214059__testmultiplegenomes.RAST.CDS.806

50. stearyl-ACP:[acyl-carrier-protein] transferase, EC 2.3.1.3
   CoA + H+ + Octodecanoyl-ACP <=> strcoa + ACP  (cytosol_0)
   Genes: Latilactobacillus_curvatus_ELA214059__testmultiplegenomes.RAST.CDS.214

51. acyl-[acyl-carrier-protein] synthetase  (n-C16:1), EC 6.2.1.20
   ATP + ACP + hexadecenoate => PPi + AMP + 2 H+ + Hexadecenoyl-ACP  (cytosol_0)
   Genes: Latilactobacillus_curvatus_ELA214059__testmultiplegenomes.RAST.CDS.806

52. laurate acyl carrier protein ligase, EC 6.2.1.20
   ATP + ddca + ACP => PPi + AMP + H+ + Dodecanoyl-ACP  (cytosol_0)
   Genes: Latilactobacillus_curvatus_ELA214059__testmultiplegenomes.RAST.CDS.806

53. 3-hydroxy-myristoyl-ACP synthesis
   NADPH + Dodecanoyl-ACP + Malonyl-acyl-carrierprotein- => CO2 + HMA + NADP + ACP  (cytosol_0)
   Genes: unknown gene

54. acyl-[acyl-carrier-protein] synthetase  (n-C14:1), EC 6.2.1.20
   ATP + ACP + tetradecenoate => PPi + AMP + 2 H+ + Tetradecenoyl-ACP  (cytosol_0)
   Genes: Latilactobacillus_curvatus_ELA214059__testmultiplegenomes.RAST.CDS.806

55. glycerol-3-phosphate acyltransferase (C14:1), EC 2.3.1.15
   2 H+ + Glycerol-3-phosphate + Tetradecenoyl-ACP => ACP + 1-tetradec-7-enoyl-sn-glycerol 3-phosphate  (cytosol_0)
   Genes: Latilactobacillus_curvatus_ELA214059__testmultiplegenomes.RAST.CDS.806

56. myristate acyl carrier protein ligase, EC 6.2.1.20
   ACP + ATP + Myristic acid => PPi + AMP + H+ + Myristoyl-ACP  (cytosol_0)
   Genes: unknown gene

57. Lysophospholipase L1 (2-acylglycerophosphotidate, n-C14:1) (periplasm), EC 3.1.1.5
   H2O + 1-tetradec-7-enoyl-sn-glycerol 3-phosphate => 2 H+ + Glycerol-3-phosphate + tetradecenoate  (cytosol_0)
   Genes: Latilactobacillus_curvatus_ELA214059__testmultiplegenomes.RAST.CDS.604

58. Phosphatidylglycerol synthase (n-C18:0), EC 2.7.8.5
   Glycerol-3-phosphate + CDP-1,2-dioctadecanoylglycerol <=> CMP + Phosphatidylglycerophosphate dioctadecanoyl  (cytosol_0)
   Genes: Latilactobacillus_curvatus_ELA214059__testmultiplegenomes.RAST.CDS.1175

59. phosphatidylglycerol phosphate phosphatase (n-C18:0), EC 3.1.3.27
   Phosphatidylglycerophosphate dioctadecanoyl + H2O => H+ + Phosphatidylglycerol dioctadecanoyl + Phosphate  (cytosol_0)
   Genes: unknown gene

60. stearoyl-cardiolipin synthase
   2 Phosphatidylglycerol dioctadecanoyl => Glycerol + Stearoylcardiolipin (B. subtilis)  (cytosol_0)
   Genes: unknown gene

61. Lysophospholipase L2 (2-acylglycerophosphotidate, n-C16:0), EC 3.1.1.5
   H2O + 2-hexadecanoyl-sn-glycerol 3-phosphate <=> 2 H+ + Glycerol-3-phosphate + Palmitate  (cytosol_0)
   Genes: Latilactobacillus_curvatus_ELA214059__testmultiplegenomes.RAST.CDS.604

62. Phosphatidylglycerol synthase (n-C14:1), EC 2.7.8.5
   Glycerol-3-phosphate + CDP-1,2-ditetradec-7-enoylglycerol <=> CMP + Phosphatidylglycerophosphate ditetradec-7-enoyl  (cytosol_0)
   Genes: Latilactobacillus_curvatus_ELA214059__testmultiplegenomes.RAST.CDS.1175

63. Lysophospholipase L2 (2-acylglycerophosphotidate, n-C14:0), EC 3.1.1.5
   H2O + 2-tetradecanoyl-sn-glycerol 3-phosphate <=> 2 H+ + Glycerol-3-phosphate + Myristic acid  (cytosol_0)
   Genes: Latilactobacillus_curvatus_ELA214059__testmultiplegenomes.RAST.CDS.604

64. Glycerophosphodiester phosphodiesterase (Glycerophosphoserine), EC 3.1.4.46
   H2O + Glycerophosphoserine <=> L-Serine + H+ + Glycerol-3-phosphate  (cytosol_0)
   Genes: Latilactobacillus_curvatus_ELA214059__testmultiplegenomes.RAST.CDS.1425 or Latilactobacillus_curvatus_ELA214059__testmultiplegenomes.RAST.CDS.151 or Latilactobacillus_curvatus_ELA214059__testmultiplegenomes.RAST.CDS.1757

65. Phosphatidylserine syntase (n-C18:0), EC 2.7.8.8
   CDP-1,2-dioctadecanoylglycerol + L-Serine => CMP + phosphatidylserine dioctadecanoyl + 2 H+  (cytosol_0)
   Genes: unknown gene

66. Phosphatidylserine decarboxylase (n-C18:0), EC 4.1.1.65
   2 H+ + phosphatidylserine dioctadecanoyl => CO2 + phosphatidylethanolamine dioctadecanoyl  (cytosol_0)
   Genes: unknown gene

67. anteisoheptadecanoyl-CDPdiacylglycerol:sn-glycerol-3-phosphate 3-phosphatidyltransferase, EC 2.7.8.5
   Glycerol-3-phosphate + CDP-1,2-dianteisoheptadecanoylglycerol <=> CMP + Dianteisoheptadecanoylphosphatidylglycerophosphate  (cytosol_0)
   Genes: Latilactobacillus_curvatus_ELA214059__testmultiplegenomes.RAST.CDS.1175

68. Phosphatidylglycerol synthase (n-C14:0), EC 2.7.8.5
   Glycerol-3-phosphate + CDP-1,2-ditetradecanoylglycerol <=> CMP + Phosphatidylglycerophosphate ditetradecanoyl  (cytosol_0)
   Genes: Latilactobacillus_curvatus_ELA214059__testmultiplegenomes.RAST.CDS.1175

69. isoheptadecanoyl-CDPdiacylglycerol:sn-glycerol-3-phosphate 3-phosphatidyltransferase, EC 2.7.8.5
   Glycerol-3-phosphate + CDP-1,2-diisoheptadecanoylglycerol <=> CMP + Diisoheptadecanoylphosphatidylglycerophosphate  (cytosol_0)
   Genes: Latilactobacillus_curvatus_ELA214059__testmultiplegenomes.RAST.CDS.1175

70. glycerol-3-phosphate acyltransferase (C16:0), EC 2.3.1.15
   2 H+ + Glycerol-3-phosphate + Palmitoyl-ACP => ACP + 1-hexadecanoyl-sn-glycerol 3-phosphate  (cytosol_0)
   Genes: Latilactobacillus_curvatus_ELA214059__testmultiplegenomes.RAST.CDS.806

71. Lysophospholipase L1 (2-acylglycerophosphotidate, n-C16:1) (periplasm), EC 3.1.1.5
   H2O + 1-hexadec-9-enoyl-sn-glycerol 3-phosphate <=> 2 H+ + Glycerol-3-phosphate + hexadecenoate  (cytosol_0)
   Genes: Latilactobacillus_curvatus_ELA214059__testmultiplegenomes.RAST.CDS.604

72. isotetradecanoyl-CDPdiacylglycerol:sn-glycerol-3-phosphate 3-phosphatidyltransferase, EC 2.7.8.5
   Glycerol-3-phosphate + CDP-1,2-diisotetradecanoylglycerol <=> CMP + Diisotetradecanoylphosphatidylglycerophosphate  (cytosol_0)
   Genes: Latilactobacillus_curvatus_ELA214059__testmultiplegenomes.RAST.CDS.1175

73. Lysophospholipase L1 (2-acylglycerophosphotidate, n-C14:0) (periplasm), EC 3.1.1.5
   H2O + 1-tetradecanoyl-sn-glycerol 3-phosphate <=> H+ + Glycerol-3-phosphate + Myristic acid  (cytosol_0)
   Genes: Latilactobacillus_curvatus_ELA214059__testmultiplegenomes.RAST.CDS.604

74. Phosphatidylglycerol synthase (n-C12:0), EC 2.7.8.5
   Glycerol-3-phosphate + CDP-1,2-didodecanoylglycerol <=> CMP + Phosphatidylglycerophosphate didodecanoyl  (cytosol_0)
   Genes: Latilactobacillus_curvatus_ELA214059__testmultiplegenomes.RAST.CDS.1175

75. Phosphatidylglycerol synthase (n-C16:1), EC 2.7.8.5
   Glycerol-3-phosphate + CDP-1,2-dihexadec-9-enoylglycerol <=> CMP + Phosphatidylglycerophosphate dihexadec-9-enoyl  (cytosol_0)
   Genes: Latilactobacillus_curvatus_ELA214059__testmultiplegenomes.RAST.CDS.1175

76. Lysophospholipase L2 (2-acylglycerophosphoethanolamine, n-C14:0), EC 3.1.1.5
   H2O + 2-Acyl-sn-glycero-3-phosphoethanolamine tetradecanoyl <=> H+ + Glycerophosphoethanolamine + Myristic acid  (cytosol_0)
   Genes: Latilactobacillus_curvatus_ELA214059__testmultiplegenomes.RAST.CDS.604

77. Lysophospholipase L2 (2-acylglycerophosphoethanolamine, n-C18:1), EC 3.1.1.5
   H2O + 2-Acyl-sn-glycero-3-phosphoethanolamine octadec-11-enoyl <=> H+ + Glycerophosphoethanolamine + octadecenoate  (cytosol_0)
   Genes: Latilactobacillus_curvatus_ELA214059__testmultiplegenomes.RAST.CDS.604

78. Lysophospholipase L2 (2-acylglycerophosphoethanolamine, n-C18:0), EC 3.1.1.5
   H2O + 2-Acyl-sn-glycero-3-phosphoethanolamine (n-C18:0) <=> H+ + Glycerophosphoethanolamine + ocdca  (cytosol_0)
   Genes: Latilactobacillus_curvatus_ELA214059__testmultiplegenomes.RAST.CDS.604

79. Lysophospholipase L1 (2-acylglycerophosphoethanolamine, n-C14:0) (periplasm), EC 3.1.1.5
   H2O + 1-Acyl-sn-glycero-3-phosphoethanolamine tetradecanoyl <=> H+ + Glycerophosphoethanolamine + Myristic acid  (cytosol_0)
   Genes: Latilactobacillus_curvatus_ELA214059__testmultiplegenomes.RAST.CDS.604

80. Lysophospholipase L1 (2-acylglycerophosphoethanolamine, n-C12:0) (periplasm), EC 3.1.1.5
   H2O + 1-Acyl-sn-glycero-3-phosphoethanolamine dodecanoyl <=> H+ + Glycerophosphoethanolamine + ddca  (cytosol_0)
   Genes: Latilactobacillus_curvatus_ELA214059__testmultiplegenomes.RAST.CDS.604

81. Lysophospholipase L1 (2-acylglycerophosphoethanolamine, n-C16:0) (periplasm), EC 3.1.1.5
   H2O + 1-Acyl-sn-glycero-3-phosphoethanolamine hexadecanoyl <=> H+ + Palmitate + Glycerophosphoethanolamine  (cytosol_0)
   Genes: Latilactobacillus_curvatus_ELA214059__testmultiplegenomes.RAST.CDS.604

82. Lysophospholipase L1 (2-acylglycerophosphoglycerol, n-C16:0) (periplasm), EC 3.1.1.5
   H2O + 1-Acyl-sn-glycero-3-phosphoglycerol hexadecanoyl <=> H+ + Palmitate + Glycerophosphoglycerol  (cytosol_0)
   Genes: Latilactobacillus_curvatus_ELA214059__testmultiplegenomes.RAST.CDS.604

83. Lysophospholipase L2 (2-acylglycerophosphoglycerol, n-C16:0), EC 3.1.1.5
   H2O + 2-Acyl-sn-glycero-3-phosphoglycerol hexadecanoyl <=> H+ + Palmitate + Glycerophosphoglycerol  (cytosol_0)
   Genes: Latilactobacillus_curvatus_ELA214059__testmultiplegenomes.RAST.CDS.604

84. Glycerophosphodiester phosphodiesterase (Glycerophosphoglycerol), EC 3.1.4.46
   H2O + Glycerophosphoglycerol => H+ + Glycerol-3-phosphate + Glycerol  (cytosol_0)
   Genes: Latilactobacillus_curvatus_ELA214059__testmultiplegenomes.RAST.CDS.151 or Latilactobacillus_curvatus_ELA214059__testmultiplegenomes.RAST.CDS.1757 or Latilactobacillus_curvatus_ELA214059__testmultiplegenomes.RAST.CDS.1425

85. Lysophospholipase L1 (2-acylglycerophosphoglycerol, n-C16:1) (periplasm), EC 3.1.1.5
   H2O + 1-Acyl-sn-glycero-3-phosphoglycerol hexadec-9-enoyl <=> H+ + Glycerophosphoglycerol + hexadecenoate  (cytosol_0)
   Genes: Latilactobacillus_curvatus_ELA214059__testmultiplegenomes.RAST.CDS.604

86. Lysophospholipase L2 (2-acylglycerophosphoglycerol, n-C12:0), EC 3.1.1.5
   H2O + 2-Acyl-sn-glycero-3-phosphoglycerol dodecanoyl <=> H+ + ddca + Glycerophosphoglycerol  (cytosol_0)
   Genes: Latilactobacillus_curvatus_ELA214059__testmultiplegenomes.RAST.CDS.604

87. Lysophospholipase L1 (2-acylglycerophosphoglycerol, n-C12:0) (periplasm), EC 3.1.1.5
   H2O + 1-Acyl-sn-glycero-3-phosphoglycerol dodecanoyl <=> H+ + ddca + Glycerophosphoglycerol  (cytosol_0)
   Genes: Latilactobacillus_curvatus_ELA214059__testmultiplegenomes.RAST.CDS.604

88. Lysophospholipase L1 (2-acylglycerophosphoglycerol, n-C18:0) (periplasm), EC 3.1.1.5
   H2O + 1-Acyl-sn-glycero-3-phosphoglycerol octadecanoyl <=> H+ + ocdca + Glycerophosphoglycerol  (cytosol_0)
   Genes: Latilactobacillus_curvatus_ELA214059__testmultiplegenomes.RAST.CDS.604

89. Lysophospholipase L2 (2-acylglycerophosphoglycerol, n-C18:0), EC 3.1.1.5
   H2O + 2-Acyl-sn-glycero-3-phosphoglycerol octadecanoyl <=> H+ + ocdca + Glycerophosphoglycerol  (cytosol_0)
   Genes: Latilactobacillus_curvatus_ELA214059__testmultiplegenomes.RAST.CDS.604

90. Lysophospholipase L1 (2-acylglycerophosphoglycerol, n-C14:1) (periplasm), EC 3.1.1.5
   H2O + 1-Acyl-sn-glycero-3-phosphoglycerol tetradec-7-enoyl <=> H+ + Glycerophosphoglycerol + tetradecenoate  (cytosol_0)
   Genes: Latilactobacillus_curvatus_ELA214059__testmultiplegenomes.RAST.CDS.604

91. Lysophospholipase L2 (2-acylglycerophosphoglycerol, n-C14:0), EC 3.1.1.5
   H2O + 2-Acyl-sn-glycero-3-phosphoglycerol tetradecanoyl <=> H+ + Glycerophosphoglycerol + Myristic acid  (cytosol_0)
   Genes: Latilactobacillus_curvatus_ELA214059__testmultiplegenomes.RAST.CDS.604

92. Lysophospholipase L2 (2-acylglycerophosphoglycerol, n-C18:1), EC 3.1.1.5
   H2O + 2-Acyl-sn-glycero-3-phosphoglycerol octadec-11-enoyl <=> H+ + Glycerophosphoglycerol + octadecenoate  (cytosol_0)
   Genes: Latilactobacillus_curvatus_ELA214059__testmultiplegenomes.RAST.CDS.604

93. Lysophospholipase L1 (2-acylglycerophosphoglycerol, n-C14:0) (periplasm), EC 3.1.1.5
   H2O + 1-Acyl-sn-glycero-3-phosphoglycerol tetradecanoyl <=> H+ + Glycerophosphoglycerol + Myristic acid  (cytosol_0)
   Genes: Latilactobacillus_curvatus_ELA214059__testmultiplegenomes.RAST.CDS.604

94. Lysophospholipase L1 (2-acylglycerophosphoglycerol, n-C18:1) (periplasm), EC 3.1.1.5
   H2O + 1-Acyl-sn-glycero-3-phosphoglycerol octadec-11-enoyl <=> H+ + Glycerophosphoglycerol + octadecenoate  (cytosol_0)
   Genes: Latilactobacillus_curvatus_ELA214059__testmultiplegenomes.RAST.CDS.604

95. Lysophospholipase L2 (2-acylglycerophosphoglycerol, n-C16:1), EC 3.1.1.5
   H2O + 2-Acyl-sn-glycero-3-phosphoglycerol hexadec-9-enoyl <=> H+ + Glycerophosphoglycerol + hexadecenoate  (cytosol_0)
   Genes: Latilactobacillus_curvatus_ELA214059__testmultiplegenomes.RAST.CDS.604

96. Lysophospholipase L2 (2-acylglycerophosphoethanolamine, n-C16:1), EC 3.1.1.5
   H2O + 2-Acyl-sn-glycero-3-phosphoethanolamine hexadec-9-enoyl <=> H+ + Glycerophosphoethanolamine + hexadecenoate  (cytosol_0)
   Genes: Latilactobacillus_curvatus_ELA214059__testmultiplegenomes.RAST.CDS.604

97. Lysophospholipase L1 (2-acylglycerophosphoethanolamine, n-C14:1) (periplasm), EC 3.1.1.5
   H2O + 1-Acyl-sn-glycero-3-phosphoethanolamine tetradec-7-enoyl <=> H+ + Glycerophosphoethanolamine + tetradecenoate  (cytosol_0)
   Genes: Latilactobacillus_curvatus_ELA214059__testmultiplegenomes.RAST.CDS.604

98. diacylglycerol kinase (n-C14:1), EC 2.7.1.107
   ATP + 1,2-Diacyl-sn-glycerol ditetradec-7-enoyl => ADP + 1,2-ditetradec-7-enoyl-sn-glycerol 3-phosphate  (cytosol_0)
   Genes: Latilactobacillus_curvatus_ELA214059__testmultiplegenomes.RAST.CDS.1487

99. CDP-diacylglycerol synthetase (n-C14:1), EC 2.7.7.41
   CTP + 1,2-ditetradec-7-enoyl-sn-glycerol 3-phosphate => PPi + H+ + CDP-1,2-ditetradec-7-enoylglycerol  (cytosol_0)
   Genes: Latilactobacillus_curvatus_ELA214059__testmultiplegenomes.RAST.CDS.1135

100. anteisoheptadecanoyl-Diacylglycerol kinase, EC 2.7.1.107
   ATP + 1,2-Dianteisoheptadecanoyl-sn-glycerol <=> ADP + 1,2-dianteisoheptadecanoyl-sn-glycerol 3-phosphate  (cytosol_0)
   Genes: Latilactobacillus_curvatus_ELA214059__testmultiplegenomes.RAST.CDS.1487

101. anteisoheptadecanoyl-phosphatidate cytidylyltransferase, EC 2.7.7.41
   CTP + 1,2-dianteisoheptadecanoyl-sn-glycerol 3-phosphate => PPi + H+ + CDP-1,2-dianteisoheptadecanoylglycerol  (cytosol_0)
   Genes: Latilactobacillus_curvatus_ELA214059__testmultiplegenomes.RAST.CDS.1135

102. ATP L selenomethione S adenosyltransferase, EC 2.5.1.6
   H2O + ATP + Selenomethionine => Phosphate + PPi + H+ + Se-Adenosylselenomethionine  (cytosol_0)
   Genes: Latilactobacillus_curvatus_ELA214059__testmultiplegenomes.RAST.CDS.1159

103. NAD kinase (dTTP), EC 2.7.1.23
   NAD + TTP => NADP + H+ + dTDP  (cytosol_0)
   Genes: Latilactobacillus_curvatus_ELA214059__testmultiplegenomes.RAST.CDS.621

104. palmitoyl-lipoteichoic acid synthesis (n=24), linked, N-acetylglucosamine substituted, EC 2.7.8.-
   24 UDP-N-acetylglucosamine + Palmitoyllipoteichoic acid (n=24), linked, unsubstituted <=> 24 UDP + Palmitoyllipoteichoic acid (n=24), linked, N-acetyl-D-glucosamine  (cytosol_0)
   Genes: Latilactobacillus_curvatus_ELA214059__testmultiplegenomes.RAST.CDS.1180

105. methionyl aminopeptidase
   H2O + gly-pro-L => Glycine + L-Proline  (cytosol_0)
   Genes: Latilactobacillus_curvatus_ELA214059__testmultiplegenomes.RAST.CDS.841

106. isopentadecanoyl-Diacylglycerol kinase, EC 2.7.1.107
   ATP + 1,2-Diisopentadecanoyl-sn-glycerol <=> ADP + 1,2-diisopentadecanoyl-sn-glycerol 3-phosphate  (cytosol_0)
   Genes: Latilactobacillus_curvatus_ELA214059__testmultiplegenomes.RAST.CDS.1487

107. isopentadecanoyl-phosphatidate cytidylyltransferase, EC 2.7.7.41
   CTP + 1,2-diisopentadecanoyl-sn-glycerol 3-phosphate => PPi + H+ + CDP-1,2-diisopentadecanoylglycerol  (cytosol_0)
   Genes: Latilactobacillus_curvatus_ELA214059__testmultiplegenomes.RAST.CDS.1135

108. anteisopentadecanoyl-lipoteichoic acid synthesis (n=24), linked, N-acetylglucosamine substituted, EC 2.7.8.-
   24 UDP-N-acetylglucosamine + Anteisopentadecanoyllipoteichoic acid (n=24), linked, unsubstituted <=> 24 UDP + Anteisopentadecanoyllipoteichoic acid (n=24), linked, N-acetyl-D-glucosamine  (cytosol_0)
   Genes: Latilactobacillus_curvatus_ELA214059__testmultiplegenomes.RAST.CDS.1180

109. diacylglycerol kinase (n-C18:1), EC 2.7.1.107
   ATP + 1,2-Diacyl-sn-glycerol dioctadec-11-enoyl <=> ADP + 1,2-dioctadec-11-enoyl-sn-glycerol 3-phosphate  (cytosol_0)
   Genes: Latilactobacillus_curvatus_ELA214059__testmultiplegenomes.RAST.CDS.1487

110. CDP-diacylglycerol synthetase (n-C18:1), EC 2.7.7.41
   CTP + 1,2-dioctadec-11-enoyl-sn-glycerol 3-phosphate => PPi + H+ + CDP-1,2-dioctadec-11-enoylglycerol  (cytosol_0)
   Genes: Latilactobacillus_curvatus_ELA214059__testmultiplegenomes.RAST.CDS.1135

111. diacylglycerol kinase (n-C16:0), EC 2.7.1.107
   ATP + 1,2-Diacyl-sn-glycerol dihexadecanoyl => ADP + 1,2-dihexadecanoyl-sn-glycerol 3-phosphate  (cytosol_0)
   Genes: Latilactobacillus_curvatus_ELA214059__testmultiplegenomes.RAST.CDS.1487